Nicotinate and nicotinamide metabolism in Lactobacillus rhamnosus (strain ATCC 53103 / GG)
Subsystem of Path2Models BMID000000142530, a genome-scale metabolic model of Lactobacillus rhamnosus (strain ATCC 53103 / GG). It holds 20 reactions and 16 genes.
The model assigns no subsystems; reactions are grouped by the KEGG pathway of their KEGG reaction, so a group may be only a fragment of its pathway. Arrows are two-way because the pipeline did not curate directions.

- H(+) + hydrogen peroxide + Iminoaspartate ⇌ dioxygen + L-aspartate(1-) in the intracellular. L-aspartate:oxygen oxidoreductase (EC 1.4.3.16), no gene assigned.
- Iminoaspartate + glycerone phosphate ⇌ 2 H2O + quinolinate(2-) + phosphate in the intracellular. glycerone phosphate:iminosuccinate alkyltransferase (cyclizing) (EC 2.5.1.72), no gene assigned.
- 2 H(+) + 5-phosphoribosyl diphosphate + quinolinate(2-) ⇌ diphosphate(3-) + CO(2) + nicotinate beta-D-ribonucleotide in the intracellular. Nicotinate-nucleotide:pyrophosphate phosphoribosyltransferase (carboxylating) (EC 2.4.2.19), no gene assigned.
- H2O + deamido-NAD(2-) ⇌ 2 H(+) + AMP + nicotinate beta-D-ribonucleotide in the intracellular. Deamino-NAD+ nucleotidohydrolase (EC 3.6.1.22, 3.6.1.9), encoded by LRHM_0605.
- H(+) + nicotinate beta-D-ribonucleotide + ATP ⇌ diphosphate(3-) + deamido-NAD(2-) in the intracellular. ATP:nicotinamide-nucleotide adenylyltransferase (EC 2.7.7.1, 2.7.7.18), encoded by LRHM_1672 or MetaCyc_GCGS_1717_MONOMER.
- H(+) + diphosphate(3-) + AMP + NAD(+) ⇌ NH4(+) + ATP + deamido-NAD(2-) in the intracellular. deamido-NAD+:ammonia ligase (AMP-forming) (EC 6.3.1.5, 6.3.5.1), encoded by LRHM_1790 or MetaCyc_GCGS_1837_MONOMER.
- H2O + ATP + deamido-NAD(2-) + L-glutamine zwitterion ⇌ H(+) + diphosphate(3-) + AMP + NAD(+) + L-glutamate in the intracellular. Deamido-NAD+:L-glutamine amido-ligase (AMP-forming) (EC 6.3.1.5, 6.3.5.1), encoded by LRHM_1790 or MetaCyc_GCGS_1837_MONOMER.
- H2O + NAD(+) ⇌ 2 H(+) + AMP + beta-nicotinamide D-ribonucleotide in the intracellular. NAD+ phosphohydrolase (EC 3.6.1.22, 3.6.1.9, 6.5.1.2), encoded by LRHM_0605.
- H(+) + ATP + beta-nicotinamide D-ribonucleotide ⇌ diphosphate(3-) + NAD(+) in the intracellular. ATP:nicotinamide-nucleotide adenylyltransferase (EC 2.7.7.1, 2.7.7.18), encoded by LRHM_1672.
- H(+) + NADP(+) + ADP ⇌ ATP + NAD(+) in the intracellular. ATP:NAD+ 2'-phosphotransferase (EC 2.7.1.23), encoded by LRHM_0824 or MetaCyc_GCGS_863_MONOMER.
- NADPH + NAD(+) ⇌ NADH(2-) + NADP(+) in the intracellular. NADPH:NAD+ oxidoreductase (EC 1.6.1.1, 1.6.1.2), encoded by LRHM_0824.
- H2O + NADP(+) ⇌ NAD(+) + phosphate in the intracellular. NADP+ 2'-phosphohydrolase (EC 3.1.3.-), no gene assigned.
- H2O + NAD(+) ⇌ H(+) + nicotinamide + ADP-D-ribose in the intracellular. NAD nucleosidase, mitochondrial (EC 3.2.2.5, 3.2.2.6, 3.5.1.-), no gene assigned.
- H(+) + nicotinamide + alpha-D-ribose 1-phosphate(2-) ⇌ beta-nicotinamide D-riboside + phosphate in the intracellular. N-Ribosylnicotinamide:orthophosphate ribosyltransferase (EC 2.4.2.1), encoded by LRHM_0310.
- H2O + beta-nicotinamide D-ribonucleotide ⇌ beta-nicotinamide D-riboside + phosphate in the intracellular. Nicotinamide ribonucleotide phosphohydrolase (EC 3.1.3.5), encoded by MetaCyc_GCGS_1357_MONOMER.
- H2O + nicotinamide ⇌ NH4(+) + nicotinate in the intracellular. Nicotinamide amidohydrolase (EC 3.5.1.19), encoded by MetaCyc_GCGS_2259_MONOMER or MetaCyc_GCGS_2728_MONOMER or MetaCyc_GCGS_2791_MONOMER.
- H(+) + nicotinate + alpha-D-ribose 1-phosphate(2-) ⇌ beta-D-ribosylnicotinate + phosphate in the intracellular. Nicotinate D-ribonucleoside:orthophosphate ribosyltransferase (EC 2.4.2.1), encoded by LRHM_0310.
- H(+) + nicotinate + 5-phosphoribosyl diphosphate ⇌ diphosphate(3-) + nicotinate beta-D-ribonucleotide in the intracellular. Nicotinate D-ribonucleotide:diphosphate phosphoribosyltransferase (EC 2.4.2.11), encoded by LRHM_1792 or LRHM_2659 or MetaCyc_GCGS_1839_MONOMER or MetaCyc_GCGS_2729_MONOMER.
- H2O + beta-nicotinamide D-ribonucleotide ⇌ NH4(+) + nicotinate beta-D-ribonucleotide in the intracellular. Nicotinamide-D-ribonucleotide amidohydrolase (EC 3.5.1.42), no gene assigned.
- H2O + beta-nicotinamide D-ribonucleotide ⇌ H(+) + nicotinamide + D-ribose 5-phosphate in the intracellular. Nicotinamide D-ribonucleotide phosphoribohydrolase (EC 3.2.2.14), no gene assigned.

Genes: LRHM_0605, LRHM_0310, LRHM_1672, MetaCyc_GCGS_1717_MONOMER, LRHM_1790, MetaCyc_GCGS_1837_MONOMER, LRHM_1792, LRHM_2659, MetaCyc_GCGS_1839_MONOMER, MetaCyc_GCGS_2729_MONOMER, LRHM_0824, MetaCyc_GCGS_863_MONOMER, MetaCyc_GCGS_2259_MONOMER, MetaCyc_GCGS_2728_MONOMER, MetaCyc_GCGS_2791_MONOMER, MetaCyc_GCGS_1357_MONOMER